Path2Models BMID000000140211: Dioxin degradation
Organism: Pelagibacter sp. (strain IMCC9063)
5 reactions and 4 genes.
The model assigns no subsystems; reactions are grouped by the KEGG pathway of their KEGG reaction, so a group may be only a fragment of its pathway. Arrows are two-way because the pipeline did not curate directions.

- H(+) + NADH(2-) + acetyl-CoA(4-) ⇌ CoA + acetaldehyde + NAD(+) in the intracellular. acetaldehyde:NAD+ oxidoreductase (CoA-acetylating) (EC 1.2.1.10), no gene assigned.
- pyruvate + acetaldehyde ⇌ 4-hydroxy-2-oxopentanoate in the intracellular. 4-hydroxy-2-oxopentanoate pyruvate-lyase (acetaldehyde-forming) (EC 4.1.3.39), encoded by SAR11G3_00085 or MetaCyc_GHAA_88_MONOMER or MetaCyc_GHAA_89_MONOMER.
- H2O + 2-Hydroxy-2,4-pentadienoate ⇌ 4-hydroxy-2-oxopentanoate in the intracellular. R02601 (EC 4.2.1.-, 4.2.1.80), no gene assigned.
- 2 H(+) + NADH(2-) + salicylate + dioxygen ⇌ CO(2) + catechol + H2O + NAD(+) in the intracellular. salicylate,NADH:oxygen oxidoreductase (1-hydroxylating, decarboxylating) (EC 1.14.13.1), encoded by MetaCyc_GHAA_718_MONOMER.
- H(+) + (3E)-2-oxohex-3-enedioate ⇌ CO(2) + 2-Hydroxy-2,4-pentadienoate in the intracellular. 4-Oxalocrotonate carboxy-lyase (EC 4.1.1.77), no gene assigned.